Path2Models BMID000000142627: Biosynthesis of ansamycins
Organism: Psychromonas sp. CNPT3
1 reaction and 2 genes.
The model assigns no subsystems; reactions are grouped by the KEGG pathway of their KEGG reaction, so a group may be only a fragment of its pathway. Arrows are two-way because the pipeline did not curate directions.

- sedoheptulose 7-phosphate(2-) + 1-deoxy-1-imino-D-erythrose 4-phosphate ⇌ 3-amino-3-deoxy-D-fructose 6-phosphate + D-ribose 5-phosphate in the intracellular. sedoheptulose-7-phosphate:D-glyceraldehyde-3-phosphate glycolaldehydetransferase (EC 2.2.1.-, 2.2.1.1), encoded by PCNPT3_02645 or PCNPT3_10875.

Genes: PCNPT3_02645, PCNPT3_10875